A KEGG organism pathway
Organism: Bacillus cereus NC7401 (Prokaryotes > Bacteria > Bacilli > Bacillus)
Derived from the reference map by orthology, which does not show that the pathway is active here.

Reactions
- Succinate + Quinone => Fumarate + Hydroquinone. Quinone + Succinate <=> Hydroquinone + Fumarate (R02164, EC 1.3.5.1). Catalysed by succinate dehydrogenase flavoprotein subunit: BCN_4420; succinate dehydrogenase iron-sulfur subunit: BCN_4419; succinate dehydrogenase cytochrome b subunit: BCN_4421.
- Ubiquinone + NADH + H+ => Ubiquinol + NAD+. Ubiquinone + NADH + H+ + 4 H+ <=> Ubiquinol + NAD+ + 4 H+ (R11945, EC 7.1.1.2). Catalysed by NADH-quinone oxidoreductase subunit A: BCN_5228; NADH-quinone oxidoreductase subunit B: BCN_5227; NADH-quinone oxidoreductase subunit C: BCN_5226; NADH-quinone oxidoreductase subunit D: BCN_5225; NADH-quinone oxidoreductase subunit H: BCN_5224; NADH-quinone oxidoreductase subunit I: BCN_5223; NADH-quinone oxidoreductase subunit J: BCN_5222; NADH-quinone oxidoreductase subunit K: BCN_5221; NADH-quinone oxidoreductase subunit L: BCN_5220; NADH-quinone oxidoreductase subunit M: BCN_5219; NADH-quinone oxidoreductase subunit N: BCN_5218.

Other genes on the map
- BCN_4981: pyridine nucleotide-disulphide oxidoreductase [K03885; EC 1.6.5.9]
- BCN_4823: pyridine nucleotide-disulphide oxidoreductase [K03885; EC 1.6.5.9]
- BCN_4835: pyridine nucleotide-disulphide oxidoreductase [K03885; EC 1.6.5.9]
- BCN_1502: menaquinol-cytochrome c reductase, iron-sulfur subunit [K03886; EC 7.1.1.8]
- BCN_1503: menaquinol-cytochrome c reductase, cytochrome b subunit [K03887; EC 7.1.1.8]
- BCN_1504: menaquinol-cytochrome c reductase, cytochrome b/c subunit [K03888; EC 7.1.1.8]
- BCN_3844: protoheme IX farnesyltransferase [K02257; EC 2.5.1.141]
- BCN_3840: cytochrome c oxidase, subunit IVB [K02277; EC 7.1.1.9]
- BCN_3841: cytochrome c oxidase, subunit III [K02276; EC 7.1.1.9]
- BCN_3842: cytochrome c oxidase, subunit I [K02274; EC 7.1.1.9]
- BCN_3843: cytochrome c oxidase, subunit II [K02275; EC 7.1.1.9]
- BCN_3845: cytochrome aa3 controlling protein [K02259; EC 1.17.99.9]
- BCN_0676: quinol oxidase, subunit IV [K02829; EC 7.1.1.5]
- BCN_0677: quinol oxidase, subunit III [K02828; EC 7.1.1.5]
- BCN_0678: quinol oxidase, subunit I [K02827; EC 7.1.1.5]
- BCN_0679: quinol oxidase, subunit II [K02826; EC 7.1.1.5]
- BCN_1854: cytochrome d ubiquinol oxidase, subunit I [K00425; EC 7.1.1.7]
- BCN_4709: cytochrome d ubiquinol oxidase, subunit I [K00425; EC 7.1.1.7]
- BCN_5146: cytochrome d ubiquinol oxidase, subunit I [K00425; EC 7.1.1.7]
- BCN_3880: cytochrome d ubiquinol oxidase, subunit II-related protein [K00426; EC 7.1.1.7]
- BCN_1855: cytochrome d ubiquinol oxidase, subunit II [K00426; EC 7.1.1.7]
- BCN_4710: cytochrome d ubiquinol oxidase, subunit II [K00426; EC 7.1.1.7]
- BCN_5147: cytochrome d ubiquinol oxidase, subunit II, putative [K00426; EC 7.1.1.7]
- BCN_5236: ATP synthase F1, alpha subunit [K02111; EC 7.1.2.2, 7.2.2.1]
- BCN_5234: ATP synthase F1, beta subunit [K02112; EC 7.1.2.2, 7.2.2.1]
- BCN_5235: ATP synthase F1, gamma subunit [K02115]
- BCN_5237: ATP synthase F1, delta subunit [K02113]
- BCN_5233: ATP synthase F1, epsilon subunit [K02114]
- BCN_5240: ATP synthase F0, A subunit [K02108]
- BCN_5238: ATP synthase F0, B subunit [K02109]
- BCN_5239: ATP synthase F0, C subunit [K02110]
- BCN_2686: inorganic pyrophosphatase, manganese-dependent [K15986; EC 3.6.1.1]
- BCN_5073: hydrolase, haloacid dehalogenase-like family [K06019; EC 3.6.1.1]
- BCN_3896: polyphosphate kinase [K00937; EC 2.7.4.1]

Compounds on the reference map, across all species
H2O; ATP; NAD+; NADH; Oxygen; ADP; Orthophosphate; Diphosphate; Succinate; H+; Fumarate; Triphosphate

This pathway is Oxidative phosphorylation - Bacillus cereus NC7401.
KEGG pathway bnc00190
Class: Metabolism > Energy metabolism

Modules complete in this genome
- Cytochrome bc1 complex respiratory unit (M00151)
- Cytochrome c oxidase, prokaryotes (M00155)
- Cytochrome aa3-600 menaquinol oxidase (M00416)
- F-type ATPase, prokaryotes and chloroplasts (M00157)
